Histidine metabolism in Fibrella aestuarina BUZ 2
Subsystem of Path2Models BMID000000142780, a genome-scale metabolic model of Fibrella aestuarina BUZ 2. It holds 11 reactions and 13 genes.
The model assigns no subsystems; reactions are grouped by the KEGG pathway of their KEGG reaction, so a group may be only a fragment of its pathway. Arrows are two-way because the pipeline did not curate directions.

1. N-Methylhistamine:oxygen oxidoreductase (deaminating) (copper-containing) (MNXR3522_i), EC 1.4.3.4
   H2O + N(tele)-methylhistaminium + dioxygen ⇌ NH4(+) + hydrogen peroxide + 1-methylimidazole-4-acetaldehyde  (intracellular)
   Genes: FAES_4802 or FAES_5250 or FAES_5356
   KEGG R04674

2. 1-(5-phospho-D-ribosyl)-ATP:diphosphate phospho-alpha-D-ribosyl-transferase (MNXR55088_i), EC 2.4.2.17
   ATP + 5-phosphoribosyl diphosphate ⇌ diphosphate(3-) + 1-(5-phospho-D-ribosyl)-ATP  (intracellular)
   Genes: FAES_1738
   KEGG R01071

3. Phosphoribosyl-ATP pyrophosphohydrolase (MNXR4426_i), EC 3.6.1.31
   H(+) + diphosphate(3-) + 1-(5-phosphoribosyl)-5'-AMP ⇌ 1-(5-phospho-D-ribosyl)-ATP + H2O  (intracellular)
   Genes: FAES_4957
   KEGG R04035

4. 5-Amino-2-oxopentanoate:2-oxoglutarate aminotransferase (MNXR31722_i), EC 2.6.1.9
   3-(imidazol-4-yl)-2-oxopropyl phosphate(2-) + L-glutamate ⇌ L-histidinol phosphate(1-) + 2-oxoglutarate  (intracellular)
   Genes: FAES_0073 or FAES_3699 or FAES_4825
   KEGG R03243

5. L-Histidinol-phosphate phosphohydrolase (MNXR2969_i), EC 3.1.3.15
   L-histidinol(1+) + phosphate ⇌ L-histidinol phosphate(1-) + H2O  (intracellular)
   Genes: FAES_2705
   KEGG R03013

6. D-erythro-1-(Imidazol-4-yl)glycerol 3-phosphate hydro-lyase (MNXR3090_i), EC 4.2.1.19
   3-(imidazol-4-yl)-2-oxopropyl phosphate(2-) + H2O ⇌ D-erythro-1-(imidazol-4-yl)glycerol 3-phosphate(2-)  (intracellular)
   Genes: FAES_2705
   KEGG R03457

7. R04558 (MNXR31741_i), EC 2.4.2.-, 4.1.3.-
   H(+) + D-erythro-1-(imidazol-4-yl)glycerol 3-phosphate(2-) + 5-amino-1-(5-phospho-D-ribosyl)imidazole-4-carboxamide(2-) + L-glutamate ⇌ 5-[(5-phospho-1-deoxy-D-ribulos-1-ylimino)methylamino]-1-(5-phospho-D-ribosyl)imidazole-4-carboxamide + L-glutamine zwitterion  (intracellular)
   Genes: FAES_4958 or FAES_4961
   KEGG R04558

8. N-(5'-Phospho-D-ribosylformimino)-5-amino-1- (5''-phospho-D-ribosyl)-4-imidazolecarboxamide ketol-isomerase (MNXR4439_i), EC 5.3.1.16
   1-(5-phospho-D-ribosyl)-5-[(5-phospho-D-ribosylamino)methylideneamino]imidazole-4-carboxamide(4-) ⇌ 5-[(5-phospho-1-deoxy-D-ribulos-1-ylimino)methylamino]-1-(5-phospho-D-ribosyl)imidazole-4-carboxamide  (intracellular)
   Genes: FAES_4960
   KEGG R04640

9. 1-(5-phospho-D-ribosyl)-AMP 1,6-hydrolase (MNXR4424_i), EC 3.5.4.19
   1-(5-phospho-D-ribosyl)-5-[(5-phospho-D-ribosylamino)methylideneamino]imidazole-4-carboxamide(4-) ⇌ 1-(5-phosphoribosyl)-5'-AMP + H2O  (intracellular)
   Genes: FAES_4957
   KEGG R04037

10. L-histidinal:NAD+ oxidoreductase (MNXR59227_i), EC 1.1.1.23
   H2O + L-histidinal + NAD(+) ⇌ 2 H(+) + NADH(2-) + L-histidine zwitterion  (intracellular)
   Genes: FAES_1737
   KEGG R01163

11. L-Histidinol:NAD+ oxidoreductase (MNXR58251_i), EC 1.1.1.23
   H(+) + NADH(2-) + L-histidinal ⇌ L-histidinol(1+) + NAD(+)  (intracellular)
   Genes: FAES_1737
   KEGG R03012

Genes: FAES_4802, FAES_5250, FAES_5356, FAES_1738, FAES_1737, FAES_2705, FAES_0073, FAES_3699, FAES_4825, FAES_4960, FAES_4957, FAES_4958, FAES_4961